# Secondary Metabolites: Valine and L-Leucine Biosynthesis from Pyruvate (SMP0464003)

Organism: Actinobacillus pleuropneumoniae serovar 3 str. JL03
Category: Metabolite Pathway / Metabolic
Propagated by homology from SMP0000994

## Description
The biosynthesis of Valine and L-leucine from pyruvic acid starts with pyruvic acid interacting with a hydrogen ion through a acetolactate synthase / acetohydroxybutanoate synthase resulting in a release of a carbon dioxide, a (S)-2-acetolactate. The latter compound then interacts with a hydrogen ion through a NADPH-driven acetohydroxy acid isomeroreductase resulting in the release of a NADP, a (R) 2,3-dihydroxy-3-methylvalerate. The latter compound is then dehydrated by a dihydroxy acid dehydratase resulting in the release of a water molecule an 3-methyl-2-oxovaleric acid. The 3-methyl-2-oxovaleric acid can produce an L-valine by interacting with a L-glutamic acid through a Valine Transaminase resulting in the release of a Oxoglutaric acid and a L-valine. The 3-methyl-2-oxovaleric acid then interacts with an acetyl-CoA and a water molecule through a 2-isopropylmalate synthase resulting in the release of a hydrogen ion, a Coenzyme A and a 2-Isopropylmalic acid. The isopropylimalic acid is then hydrated by interacting with a isopropylmalate isomerase resulting in a 3-isopropylmalate. This compound then interacts with an NAD driven 3-isopropylmalate dehydrogenase resulting in a NADH, a hydrogen ion and a 2-isopropyl-3-oxosuccinate. The latter compound then interacts with hydrogen ion spontaneously resulting in a carbon dioxide and a ketoleucine. The ketoleucine then interacts with a L-glutamic acid through a branched-chain amino-acid aminotransferase resulting in the oxoglutaric acid and L-leucine.